One subsystem of 60133.73 (emmamglass/ProbioticsAndWomensHealth), a genome-scale metabolic model of Prevotella pallens: 5 reactions and 2 genes.
The model file names no subsystems; reactions are grouped by the subsystem or pathway that their identifiers have in BiGG, VMH, KEGG or MetaCyc, so a group may be only a fragment of its pathway.
Gene identifiers with a prefix, such as lbj:LBJ_1648, appear to be sequence matches in KEGG and can belong to other species.

1. Butanoyl-CoA:oxygen 2-oxidoreductase, EC 1.3.3.6, 1.3.8.1, 1.3.99.-
   FAD + Butyryl-CoA <=> Crotonyl-CoA + FADH2  (cytosol)
   Genes: lbj:LBJ_1648 or fnu:FN1424

2. Glutaryl-CoA:(acceptor) 2,3-oxidoreductase (decarboxylating), EC 1.3.99.7
   FAD + H+ + Glutaryl-CoA <=> CO2 + Crotonyl-CoA + FADH2  (cytosol)

3. Lauroyl-CoA:(acceptor) 2,3-oxidoreductase, EC 1.3.3.6, 1.3.99.-, 1.3.99.13
   (2E)-Dodecenoyl-CoA + FADH2 => Lauroyl-CoA + FAD  (cytosol)
   Genes: lbj:LBJ_1648

4. Octanoyl-CoA:oxygen 2-oxidoreductase, EC 1.3.3.6, 1.3.99.-, 1.3.99.13
   (2E)-Octenoyl-CoA + FADH2 => Octanoyl-CoA + FAD  (cytosol)
   Genes: lbj:LBJ_1648

5. Decanoyl-CoA:(acceptor) 2,3-oxidoreductase, EC 1.3.3.6, 1.3.99.-, 1.3.99.13
   (2E)-Decenoyl-CoA + FADH2 => Decanoyl-CoA + FAD  (cytosol)
   Genes: lbj:LBJ_1648

Subsystem: Fatty Acid Degradation